One subsystem of Path2Models BMID000000142374, a genome-scale metabolic model of Zymomonas mobilis subsp. mobilis (strain ATCC 10988 / DSM 424 / LMG 404 / NCIMB 8938 / NRRL B-806 / ZM1): 12 reactions and 12 genes.
The model assigns no subsystems; reactions are grouped by the KEGG pathway of their KEGG reaction, so a group may be only a fragment of its pathway. Arrows are two-way because the pipeline did not curate directions.

reaction | equation | compartment | EC | gene rule | PMID
D-glucose-6-phosphate:NADP+ 1-oxidoreductase | H(+) + 6-O-phosphono-D-glucono-1,5-lactone + NADPH ⇌ NADP(+) + beta-D-glucose 6-phosphate(2-) | intracellular | 1.1.1.49 | Zmob_0908 | -
Isocitrate:NADP+ oxidoreductase (decarboxylating) | CO(2) + 2-oxoglutarate + NADPH ⇌ NADP(+) + isocitrate(3-) | intracellular | 1.1.1.42 | Zmob_1071 | -
glutathione:NADP+ oxidoreductase | H(+) + glutathione disulfide(2-) + NADPH ⇌ NADP(+) + 2 glutathione | intracellular | 1.6.4.2, 1.8.1.7 | Zmob_0123 | -
gamma-L-glutamyl-L-cysteine:glycine ligase (ADP-forming) | H(+) + glutathione + ADP + phosphate ⇌ glycine + ATP + L-gamma-glutamyl-L-cysteinate(1-) | intracellular | 6.3.2.3 | Zmob_1254 | -
L-glutamate:L-cysteine gamma-ligase (ADP-forming) | H(+) + L-gamma-glutamyl-L-cysteinate(1-) + ADP + phosphate ⇌ ATP + L-cysteine zwitterion + L-glutamate | intracellular | 6.3.2.2 | Zmob_1575 | -
L-cysteinylglycine dipeptidase | H2O + L-cysteinylglycine ⇌ glycine + L-cysteine zwitterion | intracellular | 3.4.11.1, 3.4.11.2, 3.4.11.23, 3.4.13.-, 3.4.13.18, 3.4.13.3 | Zmob_0011 or Zmob_1371 or Zmob_0040 or Zmob_0485 | -
R04951 | H2O + R-S-Cysteinylglycine ⇌ S-alkyl-L-cysteine + glycine | intracellular | 3.4.11.1, 3.4.11.2, 3.4.11.23, 3.4.13.- | Zmob_0011 or Zmob_1371 or Zmob_0040 or Zmob_0485 | -
(5-Glutamyl)-peptide:amino-acid 5-glutamyltransferase | H2O + R-S-Glutathione ⇌ H(+) + R-S-Cysteinylglycine + L-glutamate | intracellular | 2.3.2.2 | Zmob_1718 | -
glutathione gamma-glutamylaminopeptidase | H2O + glutathione ⇌ L-cysteinylglycine + L-glutamate | intracellular | 2.3.2.2, 3.4.11.4, 3.4.19.13 | Zmob_1718 | -
glutathione:L-amino-acid 5-glutamyltransferase | H(+) + an L-amino acid + glutathione ⇌ 5-L-glutamyl amino acid + L-cysteinylglycine | intracellular | 2.3.2.2 | Zmob_1718 | -
RX:glutathione R-transferase | hexyl group + R-S-Glutathione ⇌ glutathione + RX | intracellular | 2.5.1.18 | Zmob_0207 | -
L-ornithine carboxy-lyase (putrescine-forming) | H(+) + L-ornithinium(1+) ⇌ putrescine + CO(2) | intracellular | 4.1.1.17 | Zmob_0290 | -

Subsystem: Glutathione metabolism